Cardiolipin Biosynthesis CL(18:2(9Z,12Z)/16:0/18:1(9Z)/20:5(5Z,8Z,11Z,14Z,17Z)) (PW300169)

Organism: Mus musculus
Category: Metabolic
Propagated by homology from PW218584

Description
Cardiolipin (CL) is an important component of the inner mitochondrial membrane where it constitutes about 20% of the total lipid composition. It is essential for the optimal function of numerous enzymes that are involved in mitochondrial energy metabolism (Wikipedia). Cardiolipin biosynthesis occurs mainly in the mitochondria, but there also exists an alternative synthesis route for CDP-diacylglycerol that takes place in the endoplasmic reticulum. This second route may supplement this pathway. All membrane-localized enzymes are coloured dark green in the image. First, dihydroxyacetone phosphate (or glycerone phosphate) from glycolysis is used by the cytosolic enzyme glycerol-3-phosphate dehydrogenase [NAD(+)] to synthesize sn-glycerol 3-phosphate. Second, the mitochondrial outer membrane enzyme glycerol-3-phosphate acyltransferase esterifies an acyl-group to the sn-1 position of sn-glycerol 3-phosphate to form 1-acyl-sn-glycerol 3-phosphate (lysophosphatidic acid or LPA). Third, the enzyme 1-acyl-sn-glycerol-3-phosphate acyltransferase converts LPA into phosphatidic acid (PA or 1,2-diacyl-sn-glycerol 3-phosphate) by esterifying an acyl-group to the sn-2 position of the glycerol backbone. PA is then transferred to the inner mitochondrial membrane to continue cardiolipin synthesis. Fourth, magnesium-dependent phosphatidate cytidylyltransferase catalyzes the conversion of PA into CDP-diacylglycerol. Fifth, CDP-diacylglycerol--glycerol-3-phosphate 3-phosphatidyltransferase synthesizes phosphatidylglycerophosphate (PGP). Sixth, phosphatidylglycerophosphatase and protein-tyrosine phosphatase dephosphorylates PGP to form phosphatidylglycerol (PG). Last, cardiolipin synthase catalyzes the synthesis of cardiolipin by transferring a phosphatidyl group from a second CDP-diacylglycerol to PG. It requires a divalent metal cation cofactor.

Proteins
Glycerol-3-phosphate dehydrogenase [NAD(+)], cytoplasmic (Gpd1, P13707); Glycerol-3-phosphate dehydrogenase [NAD(+)], cytoplasmic (Gpd1, Q5DTS5); 1-Acyl-sn-glycerol-3-phosphate acyltransferase epsilon (Agpat5, Q9D1E8); 1-acyl-sn-glycerol-3-phosphate acyltransferase epsilon (Agpat5, Q8CGN6); Phosphatidate cytidylyltransferase 2 (Cds2, Q99L43); Phosphatidate cytidylyltransferase 2 (Cds2, Q6NSU1); CDP-diacylglycerol--glycerol-3-phosphate 3-phosphatidyltransferase, mitochondrial (Pgs1, Q8BHF7); CDP-diacylglycerol--glycerol-3-phosphate 3-phosphatidyltransferase, mitochondrial (Pgs1, Q8R4R7); Phosphatidylglycerophosphatase and protein-tyrosine phosphatase 1 (Ptpmt1, Q66GT5); Phosphatidylglycerophosphatase and protein-tyrosine phosphatase 1 (Ptpmt1, Q9D622); Glycerol-3-phosphate acyltransferase; Cardiolipin synthase

Genes in the diagram
Gpam, Crls1

Metabolites
CDP-DG(18:1(9Z)/20:5(5Z,8Z,11Z,14Z,17Z)); CDP-DG(18:2(9Z,12Z)/16:0); Coenzyme A; Cytidine monophosphate; Cytidine triphosphate; Dihydroxyacetone phosphate; Glycerol 3-phosphate; Hydrogen Ion; Linoleoyl-CoA; LysoPA(18:2(9Z,12Z)/0:0); NAD; NADH; PA(18:2(9Z,12Z)/16:0); PG(16:0/16:0); PGP(18:2(9Z,12Z)/16:0); Phosphate; Pyrophosphate; Water

Reactions among these elements
1. Cytidine triphosphate + PA(18:2(9Z,12Z)/16:0) => Pyrophosphate + CDP-DG(18:2(9Z,12Z)/16:0); catalysed by Phosphatidate cytidylyltransferase 2 (Cds2)
2. Dihydroxyacetone phosphate + NADH => Glycerol 3-phosphate + NAD; catalysed by Glycerol-3-phosphate dehydrogenase [NAD(+)], cytoplasmic (Gpd1)
3. CDP-DG(18:2(9Z,12Z)/16:0) + Glycerol 3-phosphate => PGP(18:2(9Z,12Z)/16:0) + Cytidine monophosphate; catalysed by CDP-diacylglycerol--glycerol-3-phosphate 3-phosphatidyltransferase, mitochondrial (Pgs1)
4. Linoleoyl-CoA + Glycerol 3-phosphate => Coenzyme A + LysoPA(18:2(9Z,12Z)/0:0); catalysed by Glycerol-3-phosphate acyltransferase (Gpam), glycerol-3-phosphate acyltransferase